One subsystem of Path2Models BMID000000142203, a genome-scale metabolic model of Bacillus thuringiensis HD-771: 3 reactions and 5 genes.
The model assigns no subsystems; reactions are grouped by the KEGG pathway of their KEGG reaction, so a group may be only a fragment of its pathway. Arrows are two-way because the pipeline did not curate directions.

1. Acetyl-CoA:acetyl-CoA C-acetyltransferase, EC 2.3.1.16, 2.3.1.9
   CoA + acetoacetyl-CoA(4-) ⇌ 2 acetyl-CoA(4-)  (intracellular)
   Genes: BTG_01225 or BTG_21655 or BTG_29305
   KEGG R00238

2. (S)-3-hydroxy-3-methylglutaryl-CoA acetoacetate-lyase (acetyl-CoA-forming), EC 4.1.3.4
   acetoacetate + acetyl-CoA(4-) ⇌ (3S)-3-hydroxy-3-methylglutaryl-CoA(5-)  (intracellular)
   Genes: BTG_07005
   KEGG R01360

3. (R)-3-Hydroxybutanoate:NAD+ oxidoreductase, EC 1.1.1.30
   (R)-3-hydroxybutanoate + NAD(+) ⇌ H(+) + NADH(2-) + acetoacetate  (intracellular)
   Genes: BTG_29270
   KEGG R01361

Subsystem: Synthesis and degradation of ketone bodies